Pyruvate metabolism in Acinetobacter baumannii strain 470.1294
Subsystem of iCN718 strain model 470.1294, a genome-scale metabolic model of Acinetobacter baumannii strain 470.1294. It holds 19 reactions and 27 genes.

1. Malic enzyme (NAD), EC 1.1.1.38, 1.1.1.39
   L-Malate + NAD+ -> CO2 + NADH + Pyruvate  (cytosol)
   Genes: ABAYE3731 or ABAYE1138

2. Phosphoenolpyruvate synthase, EC 2.7.9.2
   ATP C10H12N5O13P3 + H2O + Pyruvate -> AMP C10H12N5O7P + 2 H+ + Phosphoenolpyruvate + Phosphate  (cytosol)
   Genes: ABAYE1391

3. Phosphoenolpyruvate carboxylase, EC 4.1.1.31
   CO2 + H2O + Phosphoenolpyruvate -> H+ + Oxaloacetate + Phosphate  (cytosol)
   Genes: ABAYE0028

4. Phosphoenolpyruvate carboxykinase (GTP), EC 4.1.1.32
   GTP C10H12N5O14P3 + Oxaloacetate <-> CO2 + GDP C10H12N5O11P2 + Phosphoenolpyruvate  (cytosol)
   Genes: ABAYE0818

5. ITPOXAL
   ITP C10H11N4O14P3 + Oxaloacetate <-> CO2 + IDP C10H11N4O11P2 + Phosphoenolpyruvate  (cytosol)

6. D-lactate dehydrogenase, EC 1.1.1.28
   D-Lactate + NAD+ <-> H+ + NADH + Pyruvate  (cytosol)
   Genes: ABAYE3796

7. L-lactate dehydrogenase, EC 1.1.1.27
   L-Lactate + NAD+ <-> H+ + NADH + Pyruvate  (cytosol)
   Genes: lldD

8. L24DC
   CO2 + Pyruvate <-> Enol-oxaloacetate  (cytosol)
   Genes: ABAYE1027

9. Malic enzyme (NADP), EC 1.1.1.40
   L-Malate + NADP+ -> CO2 + NADPH + Pyruvate  (cytosol)
   Genes: ABAYE3731 or ABAYE1138

10. (S)-Malate:(acceptor) oxidoreductase, EC 1.1.5.4
   FAD + L-Malate -> FADH2 + Oxaloacetate  (cytosol)
   Genes: ABAYE2869

11. Aldehyde dehydrogenase (acetaldehyde, NADP), EC 1.2.1.-, 1.2.1.4, 1.2.1.5
   Acetaldehyde + H2O + NADP+ <-> Acetate + 2 H+ + NADPH  (cytosol)
   Genes: ABAYE1028 or ABAYE1460 or ABAYE2837

12. Acetate kinase, EC 2.7.2.1, 2.7.2.15
   Acetate + ATP C10H12N5O13P3 <-> Acetyl phosphate + ADP C10H12N5O10P2  (cytosol)
   Genes: ABAYE3282

13. Phosphotransacetylase, EC 2.3.1.8
   Acetyl-CoA + Phosphate <-> Acetyl phosphate + CoA  (cytosol)
   Genes: ABAYE1138 or ABAYE3283

14. AADb
   Acetate + ATP C10H12N5O13P3 <-> Acetyl-adenylate + Diphosphate  (cytosol)
   Genes: ABAYE0179 or ABAYE1413 or ABAYE3766

15. AADa
   Acetyl-adenylate + CoA <-> Acetyl-CoA + AMP C10H12N5O7P  (cytosol)
   Genes: ABAYE0179 or ABAYE1413 or ABAYE3766

16. Acetyl-CoA C-acetyltransferase, EC 2.3.1.9
   2 Acetyl-CoA -> Acetoacetyl-CoA + CoA  (cytosol)
   Genes: ABAYE0629 or ABAYE0638 or ABAYE1916 or ABAYE2307

17. 2-alpha-Hydroxyethylthiamine diphosphate lipoamide
   Hydroxy ethyl Thiamin diphosphate + Lipoamide C8H15NOS2 <-> S-Acetyldihydrolipoamide + Thiamine diphosphate  (cytosol)
   Genes: ABAYE0157 or (ABAYE1947 or ABAYE1948)

18. Lactoylglutathione lyase, EC 4.4.1.5
   Reduced glutathione + Methylglyoxal <-> (R)-S-Lactoylglutathione  (cytosol)
   Genes: ABAYE1052

19. Hydroxyacylglutathione hydrolase, EC 3.1.2.6
   H2O + (R)-S-Lactoylglutathione -> Reduced glutathione + H+ + D-Lactate  (cytosol)
   Genes: ABAYE1362 or ABAYE1940

Genes: ABAYE1391, ABAYE3796, ABAYE1138, ABAYE3283, ABAYE3282, ABAYE0028, ABAYE3731, ABAYE0629, ABAYE0638, ABAYE1916, ABAYE2307, ABAYE1052, ABAYE1362, ABAYE1940, lldD, ABAYE2869, ABAYE1028, ABAYE1460, ABAYE2837, ABAYE0818, ABAYE0179, ABAYE1413, ABAYE3766, ABAYE0157, ABAYE1947, ABAYE1948, ABAYE1027